TCA Cycle in Escherichia coli str. K-12 substr. W3110
Subsystem of Escherichia coli W3110 SEED model (ModelSEED/ProjectNotebooks), a genome-scale metabolic model of Escherichia coli str. K-12 substr. W3110. It holds 15 reactions and 16 genes.

- NAD + L-Malate ⇌ NADH + Oxaloacetate + H+ in the cytosol. (S)-malate:NAD+ oxidoreductase (EC 1.1.1.37), encoded by peg.3114.
- H2O + Acetyl-CoA + Oxaloacetate → CoA + H+ + Citrate in the cytosol. Citrate oxaloacetate-lyase ((pro-3S)-CH2COO- -> acetyl-CoA) (EC 2.3.3.1), encoded by peg.694.
- Citrate ⇌ Isocitrate in the cytosol. citrate hydro-lyase (EC 4.2.1.3), encoded by (peg.115) or (peg.1238).
- NADP + Isocitrate ⇌ NADPH + H+ + Oxalosuccinate in the cytosol. Isocitrate:NADP+ oxidoreductase (decarboxylating) (EC 1.1.1.42), encoded by peg.1098.
- H+ + Oxalosuccinate → CO2 + 2-Oxoglutarate in the cytosol. Oxalosuccinate:NADP+ oxidoreductase (decarboxylating) (EC 1.1.1.42), encoded by peg.1098.
- 2-Oxoglutarate + TPP + H+ → CO2 + 3-Carboxy-1-hydroxypropyl-ThPP in the cytosol. 2-Oxoglutarate:Thiamin diphosphate 2-oxidoreductase(decarboxylating (EC 1.2.4.2), encoded by peg.699.
- Lipoamide + 3-Carboxy-1-hydroxypropyl-ThPP ⇌ TPP + S-Succinyldihydrolipoamide in the cytosol. 3-Carboxy-1-hydroxypropyl-ThPP:lipoamde (EC 1.2.4.2), encoded by peg.699.
- Succinyl-CoA + Dihydrolipoamide ⇌ CoA + S-Succinyldihydrolipoamide in the cytosol. succinyl-CoA:enzyme N6-(dihydrolipoyl)lysine S-succinyltransferase (EC 2.3.1.61), encoded by peg.700.
- Isocitrate ⇌ H2O + cis-Aconitate in the cytosol. isocitrate hydro-lyase (EC 4.2.1.3), encoded by (peg.115) or (peg.1238).
- Citrate ⇌ H2O + cis-Aconitate in the cytosol. citrate hydro-lyase (EC 4.2.1.3), encoded by (peg.115) or (peg.1238).
- Citrate ⇌ Acetate + Oxaloacetate in the cytosol. Citrate oxaloacetate-lyase ((pro-3S)-CH2COO- -->acetate) (EC 4.1.3.6), encoded by peg.598 and peg.599.
- FAD + L-Malate ⇌ Oxaloacetate + FADH2 in the cytosol. (S)-Malate:(acceptor) oxidoreductase (EC 1.1.99.16), encoded by peg.2142.
- L-Malate ⇌ H2O + Fumarate in the cytosol. (S)-Malate hydro-lyase (EC 4.2.1.2), encoded by peg.1568 and peg.1569.
- ATP + CoA + Succinate ⇌ ADP + Phosphate + Succinyl-CoA in the cytosol. Succinate:CoA ligase (ADP-forming) (EC 6.2.1.5), encoded by peg.701 and peg.702.
- NAD + Dihydrolipoamide ⇌ NADH + H+ + Lipoamide in the cytosol. Dihydrolipoamide:NAD+ oxidoreductase (EC 1.8.1.4), encoded by (peg.113) or (peg.294).